One subsystem of Diaphorobacter-nitroreducens (paromita98/RECONSTRUCTION-OF-GENOME-SCALE-METABOLIC-MODEL), a genome-scale metabolic model of Diaphorobacter nitroreducens: 26 reactions.

reaction | equation | compartment | EC | gene rule | PMID
Phosphatidylcholine 2-acylhydrolase | H2O + Lecithin <=> H+ + Carboxylic acid + 2-Lysolecithin | cytosol | 3.1.1.4 | - | -
Plasmenylethanolamine 2-acylhydrolase | H2O + Plasmenylethanolamine <=> H+ + Carboxylic acid + 1-Alkenylglycerophosphoethanolamine | cytosol | 3.1.1.4 | - | -
Plasmanylcholine 2-acylhydrolase | H2O + 1-Radyl-2-acyl-sn-glycero-3-phosphocholine <=> H+ + Carboxylic acid + 1-Alkyl-sn-glycero-3-phosphocholine | cytosol | 3.1.1.4 | - | -
Plasmenylcholine 2-acylhydrolase | H2O + Plasmenylcholine <=> H+ + Carboxylic acid + 1-Alkenylglycerophosphocholine | cytosol | 3.1.1.4 | - | -
Plasmenylcholine 2-acylhydrolase | H2O + Plasmenylcholine <=> H+ + Alkanate + 1-Alkenylglycerophosphocholine | cytosol | 3.1.1.4 | - | -
Phospholipase A2 (phosphatidate, n-C12:0) (periplasm) | H2O + 1,2-didodecanoyl-sn-glycerol 3-phosphate => 2 H+ + ddca + 1-dodecanoyl-sn-glycerol 3-phosphate | cytosol | 3.1.1.4 | - | -
Phospholipase A2 (phosphatidate, n-C14:0) (periplasm) | H2O + 1,2-ditetradecanoyl-sn-glycerol 3-phosphate => 2 H+ + Myristic acid + 1-tetradecanoyl-sn-glycerol 3-phosphate | cytosol | 3.1.1.4 | - | -
Phospholipase A2 (phosphatidate, n-C14:1) (periplasm) | H2O + 1,2-ditetradec-7-enoyl-sn-glycerol 3-phosphate => H+ + 1-tetradec-7-enoyl-sn-glycerol 3-phosphate + tetradecenoate | cytosol | 3.1.1.4 | - | -
Phospholipase A2 (phosphatidate, n-C16:0) (periplasm) | H2O + 1,2-dihexadecanoyl-sn-glycerol 3-phosphate => H+ + Palmitate + 1-hexadecanoyl-sn-glycerol 3-phosphate | cytosol | 3.1.1.4 | - | -
Phospholipase A2 (phosphatidate, n-C16:1) (periplasm) | H2O + 1,2-dihexadec-9-enoyl-sn-glycerol 3-phosphate => H+ + 1-hexadec-9-enoyl-sn-glycerol 3-phosphate + hexadecenoate | cytosol | 3.1.1.4 | - | -
Phospholipase A2 (phosphatidate, n-C18:0) (periplasm) | H2O + 1,2-dioctadecanoyl-sn-glycerol 3-phosphate => 2 H+ + 1-octadecanoyl-sn-glycerol 3-phosphate + ocdca | cytosol | 3.1.1.4 | - | -
Phospholipase A2 (phosphatidate, n-C18:1) (periplasm) | H2O + 1,2-dioctadec-11-enoyl-sn-glycerol 3-phosphate => H+ + 1-octadec-11-enoyl-sn-glycerol 3-phosphate + octadecenoate | cytosol | 3.1.1.4 | - | -
Phospholipase A2 (phosphatidylethanolamine, n-C12:0) (periplasm) | H2O + phosphatidylethanolamine didodecanoyl => H+ + ddca + 1-Acyl-sn-glycero-3-phosphoethanolamine dodecanoyl | cytosol | 3.1.1.4 | - | -
Phospholipase A2 (phosphatidylethanolamine, n-C14:0) (periplasm) | H2O + phosphatidylethanolamine ditetradecanoyl => H+ + Myristic acid + 1-Acyl-sn-glycero-3-phosphoethanolamine tetradecanoyl | cytosol | 3.1.1.4 | - | -
Phospholipase A2 (phosphatidylethanolamine, n-C14:1) (periplasm) | H2O + phosphatidylethanolamine ditetradec-7-enoyl => H+ + tetradecenoate + 1-Acyl-sn-glycero-3-phosphoethanolamine tetradec-7-enoyl | cytosol | 3.1.1.4 | - | -
Phospholipase A2 (phosphatidylethanolamine, n-C16:0) (periplasm) | H2O + phosphatidylethanolamine dihexadecanoyl => H+ + Palmitate + 1-Acyl-sn-glycero-3-phosphoethanolamine hexadecanoyl | cytosol | 3.1.1.4 | - | -
Phospholipase A2 (phosphatidylethanolamine, n-C16:1) (periplasm) | H2O + phosphatidylethanolamine dihexadec-9enoyl => H+ + hexadecenoate + 1-Acyl-sn-glycero-3-phosphoethanolamine hexadec-9-enoyl | cytosol | 3.1.1.4 | - | -
Phospholipase A2 (phosphatidylethanolamine, n-C18:0) (periplasm) | H2O + phosphatidylethanolamine dioctadecanoyl => H+ + ocdca + 2-Acyl-sn-glycero-3-phosphoethanolamine (n-C18:0) | cytosol | 3.1.1.4 | - | -
Phospholipase A2 (phosphatidylethanolamine, n-C18:1) (periplasm) | H2O + phosphatidylethanolamine dioctadec-11-enoyl => H+ + octadecenoate + L-2-Lysophosphatidylethanolamine | cytosol | 3.1.1.4 | - | -
Phospholipase A2 (phosphatidylglycerol, n-C12:0) (periplasm) | H2O + Phosphatidylglycerol didodecanoyl => H+ + ddca + 1-Acyl-sn-glycero-3-phosphoglycerol dodecanoyl | cytosol | 3.1.1.4 | - | -
Phospholipase A2 (phosphatidylglycerol, n-C14:0) (periplasm) | H2O + Phosphatidylglycerol ditetradecanoyl => H+ + Myristic acid + 1-Acyl-sn-glycero-3-phosphoglycerol tetradecanoyl | cytosol | 3.1.1.4 | - | -
Phospholipase A2 (phosphatidylglycerol, n-C14:1) (periplasm) | H2O + Phosphatidylglycerol ditetradec-7-enoyl => H+ + tetradecenoate + 1-Acyl-sn-glycero-3-phosphoglycerol tetradec-7-enoyl | cytosol | 3.1.1.4 | - | -
Phospholipase A2 (phosphatidylglycerol, n-C16:0) (periplasm) | H2O + Phosphatidylglycerol dihexadecanoyl => H+ + Palmitate + 1-Acyl-sn-glycero-3-phosphoglycerol hexadecanoyl | cytosol | 3.1.1.4 | - | -
Phospholipase A2 (phosphatidylglycerol, n-C16:1) (periplasm) | H2O + Phosphatidylglycerol dihexadec-9-enoyl => H+ + hexadecenoate + 1-Acyl-sn-glycero-3-phosphoglycerol hexadec-9-enoyl | cytosol | 3.1.1.4 | - | -
Phospholipase A2 (phosphatidylglycerol, n-C18:0) (periplasm) | H2O + Phosphatidylglycerol dioctadecanoyl => H+ + ocdca + 1-Acyl-sn-glycero-3-phosphoglycerol octadecanoyl | cytosol | 3.1.1.4 | - | -
Phospholipase A2 (phosphatidylglycerol, n-C18:1) (periplasm) | H2O + Phosphatidylglycerol dioctadec-11-enoyl => H+ + octadecenoate + 1-Acyl-sn-glycero-3-phosphoglycerol octadec-11-enoyl | cytosol | 3.1.1.4 | - | -

Subsystem: aspirin triggered resolvin D biosynthesis